Generic genome-scale metabolic model of Homo sapiens (QuantitativeBiology/ai-hackathon-humangem): Glycosphingolipid metabolism
Organism: Homo sapiens
25 reactions and 60 genes.

1. D-Glucosyl-N-acylsphingosine glucohydrolase, EC 3.2.1.45
   glucosylceramide pool + H2O → ceramide pool + glucose  (lysosome)
   Genes: GBA1 or SAPCD1

2. 3beta-Hydroxyandrost-5-en-17-one 3-sulfate sulfohydrolase, EC 3.1.6.2
   dehydroepiandrosterone sulfate + H2O → dehydroepiandrosterone + H+ + sulfate  (cytosol)
   Genes: STS

3. Sphingomyelin cholinephosphohydrolase, EC 3.1.4.12
   H2O + SM pool → ceramide pool + H+ + phosphocholine  (lysosome)
   Genes: SMPD3 or SMPD2 or SMPD4 or SMPD1 or ENPP7

4. beta-N-acetylhexosaminidase (globoside), EC 3.2.1.52
   globoside + H2O → globotriaosylceramide + N-acetylgalactosamine  (lysosome)
   Genes: HEXB or HEXD or HEXA

5. alpha-galactosidase (globotriaosylceramide), EC 3.2.1.22
   globotriaosylceramide + H2O → galactose + LacCer pool  (lysosome)
   Genes: GLA and PSAP
   Evidence: PMID 8804427, 10838196

6. beta-galactosidase (GM1), EC 3.2.1.23
   GM1 + H2O → galactose + GM2  (lysosome)
   Genes: LCT and GLB1L and GLB1 and TMPPE

7. GM2 ganglioside activator (GM2)
   GM2 + GM2A → GM2A-GM2  (lysosome)
   Genes: GM2A

8. beta-N-acetylhexosaminidase (GM2A-GM2), EC 3.2.1.52
   GM2A-GM2 + H2O → GM2A + GM3 + N-acetylgalactosamine  (lysosome)
   Genes: HEXB or HEXD or HEXA

9. exo-alpha-sialidase (GM3), EC 3.2.1.18
   GM3 + H2O → LacCer pool + N-acetylneuraminate  (lysosome)
   Genes: NEU2 or NEU3 or NEU4 or NEU1

10. Acylneuraminyl hydrolase, EC 3.2.1.18
   H2O + GM4 → D-galactosyl-N-acylsphingosine + H+ + N-acetylneuraminate  (lysosome)
   Genes: NEU2 or NEU3 or NEU4 or NEU1

11. 3'-Phosphoadenylylsulfate:galactosylceramide 3'-sulfotransferase, EC 2.8.2.11
   D-galactosyl-N-acylsphingosine + PAPS → H+ + PAP + sulfatide  (lysosome)
   Genes: GAL3ST1

12. Sulfatide sulfohydrolase, EC 3.1.6.8
   H2O + sulfatide → D-galactosyl-N-acylsphingosine + H+ + sulfate  (lysosome)
   Genes: ARSD or ARSA or ARSL

13. galactosylceramidase (D-galactosyl-N-acylsphingosine), EC 3.2.1.46
   D-galactosyl-N-acylsphingosine + H2O → ceramide pool + glucose  (lysosome)
   Genes: GALC

14. galactosylceramidase (psychosine), EC 3.2.1.46
   H2O + psychosine → galactose + sphingosine  (lysosome)
   Genes: GALC
   Evidence: PMID 8281145

15. 3'-Phosphoadenylylsulfate:galactosylsphingosine sulfotransferase, EC 2.8.2.11
   PAPS + psychosine ⇌ H+ + PAP + psychosine sulfate  (cytosol)
   Genes: GAL3ST1
   Evidence: PMID 1330860, 1330860, 1330860, 1330860

16. UDP-alpha-D-galactose:N-acylsphingosine D-galactosyltransferase, EC 2.4.1.47
   ceramide pool + UDP-galactose → D-galactosyl-N-acylsphingosine + H+ + UDP  (cytosol)
   Genes: UGT8
   Evidence: PMID 9125199, 423891, 423891, 423891, 9125199, 9125199

17. D-galactosyl-N-acylsphingosine to digalactosylceramide conversion, EC 2.4.1.-
   D-galactosyl-N-acylsphingosine + UDP-galactose → digalactosylceramide + H+ + UDP  (cytosol)
   Genes: GLT8D1 or B4GALT7 or B4GALT1 or B4GALT2 or A4GNT or B4GALT6 or GLT8D2 or B4GALT4 or GCNT7 or GBGT1 or B4GALT5 or B4GALT3 or B3GALT2 or B4GALNT2 or MGAT5B or B3GALT1 or B3GALT5 or B3GLCT or POFUT4 or GLT6D1 or B3GNT9 or ALG1L2
   Evidence: PMID 7930586, 7930586, 7930586

18. UDP-alpha-D-galactose:N-acylsphingosine D-galactosyltransferase, EC 2.4.1.47
   ceramide pool + UDP-galactose → D-galactosyl-N-acylsphingosine + H+ + UDP  (Golgi apparatus)
   Genes: UGT8
   Evidence: PMID 9125199, 423891, 423891, 423891, 9125199, 9125199

19. D-galactosyl-N-acylsphingosine to digalactosylceramide conversion, EC 2.4.1.-
   D-galactosyl-N-acylsphingosine + UDP-galactose → digalactosylceramide + H+ + UDP  (Golgi apparatus)
   Genes: GLT8D1 or B4GALT7 or POMGNT1 or B4GALT1 or GALNT7 or B4GALT2 or A4GNT or B4GALT6 or PIGZ or GLT8D2 or B4GALT4 or GCNT7 or GBGT1 or B3GNT7 or B4GALT5 or B4GALT3 or B3GALT2 or STT3B or B4GALNT2 or B3GALT1 or POFUT3 or B4GALNT4 or B3GALT5 or FUT4 or POFUT4 or GLT6D1 or B3GNT9 or ALG1L2
   Evidence: PMID 7930586, 7930586, 7930586

20. UDP-alpha-D-galactose:N-acylsphingosine D-galactosyltransferase, EC 2.4.1.47
   ceramide pool + UDP-galactose → D-galactosyl-N-acylsphingosine + H+ + UDP  (endoplasmic reticulum)
   Genes: UGT8
   Evidence: PMID 9125199, 423891, 423891, 423891, 9125199, 9125199

21. glucosylceramide pool to LacCer pool conversion, EC 2.4.1.-
   glucosylceramide pool + UDP-galactose → H+ + LacCer pool + UDP  (cytosol)
   Genes: GLT8D1 or B4GALT7 or B4GALT1 or B4GALT2 or A4GNT or B4GALT6 or GLT8D2 or B4GALT4 or GCNT7 or GBGT1 or B4GALT5 or B4GALT3 or B3GALT2 or B4GALNT2 or B3GALT1 or FUT9 or B3GNT3 or B4GALNT4 or B3GALT5 or FUT4 or POFUT4 or GLT6D1 or B3GNT9 or ALG1L2
   Evidence: PMID 11172001, 11172001, 11172001

22. N-Acylsphingosine Galactosyltransferase, EC 2.4.1.47
   ceramide pool + UDP-galactose → D-galactosyl-N-acylsphingosine + H+ + UDP  (extracellular)
   Evidence: PMID 423891, 9125199

23. N-Acylsphingosine Galactosyltransferase, EC 2.4.1.47
   ceramide pool + UDP-galactose → D-galactosyl-N-acylsphingosine + H+ + UDP  (nucleus)
   Evidence: PMID 423891, 9125199

24. Galactosylceramide Sulfotransferase, EC 2.8.2.11
   PAPS + psychosine → H+ + PAP + psychosine sulfate  (Golgi apparatus)
   Genes: GAL3ST1
   Evidence: PMID 1330860

25. Galactosylceramide Sulfotransferase, EC 2.8.2.11
   LacCer pool + PAPS → lactosylceramide sulfate + PAP  (Golgi apparatus)
   Genes: GAL3ST1
   Evidence: PMID 1330860